AGORA2 Erysipelothrix rhusiopathiae SY1027: Vitamin B2 metabolism
Organism: Erysipelothrix rhusiopathiae SY1027
12 reactions and 5 genes.

- D-ribulose 5-phosphate(2-) → 3,4-dihydroxy-2-butanone 4-phosphate + Formate + H+ in the cytosol. 3,4-Dihydroxy-2-butanone-4-phosphate synthase (EC 4.1.99.12), no gene assigned.
- 4-(1-D-Ribitylamino)-5-aminouracil + 3,4-dihydroxy-2-butanone 4-phosphate → 6,7-Dimethyl-8-(1-D-ribityl)lumazine + 2 H2O + phosphate in the cytosol. riboflavin synthase (EC 2.5.1.9), no gene assigned.
- 2 6,7-Dimethyl-8-(1-D-ribityl)lumazine → 4-(1-D-Ribitylamino)-5-aminouracil + Riboflavin in the cytosol. riboflavin synthase (EC 2.5.1.9), no gene assigned.
- ATP + Riboflavin → ADP + FMN + H+ in the cytosol. Riboflavin Kinase (EC 2.7.1.26), encoded by K210_RS02130 and K210_RS02130.
- ATP + FMN + H+ → FAD + Diphosphate in the cytosol. FMN Adenylyltransferase (EC 2.7.7.2), encoded by K210_RS02130 and K210_RS02130.
- 4 Fe2+ + 4 H+ + O2 → 4 Fe3+ + 2 H2O in the cytosol. Ferroxidase (EC 1.16.3.1), encoded by K210_RS03365.
- GTP + 3 H2O → 2,5-Diamino-6-(ribosylamino)-4-(3H)-pyrimidinone 5-phosphate + Formate + 2 H+ + Diphosphate in the cytosol. GTP cyclohydrolase II (25drapp) (EC 3.5.4.25), no gene assigned.
- 2,5-Diamino-6-(ribosylamino)-4-(3H)-pyrimidinone 5-phosphate + H2O + H+ → 5-Amino-6-(5-phosphoribosylamino)uracil + Ammonium in the cytosol. diaminohydroxyphosphoribosylaminopryrimidine deaminase (25drapp) (EC 3.5.4.26), no gene assigned.
- 5-Amino-6-(5-phosphoribosylamino)uracil + H+ + NADPH → 5-Amino-6-(5-phosphoribitylamino)uracil + NADP+ in the cytosol. 5-amino-6-(5-phosphoribosylamino)uracil reductase (EC 1.1.1.193), no gene assigned.
- 5-Amino-6-(5-phosphoribitylamino)uracil + H2O → 4-(1-D-Ribitylamino)-5-aminouracil + phosphate in the cytosol. pyrimidine phosphatase (EC 3.1.3.-), no gene assigned.
- ATP + GTP → AMP + Guanosine 3-diphosphate 5-triphosphate + H+ in the cytosol. GTP diphosphokinase (EC 2.7.6.5), encoded by K210_RS00610 or K210_RS06765.
- H2O + NMN → phosphate + N-Ribosylnicotinamide in the cytosol. 5-Nucleotidase (dTMP) (EC 3.1.3.35, 3.1.3.5, 3.1.3.89), encoded by K210_RS03425.

Genes: K210_RS03365, K210_RS02130, K210_RS00610, K210_RS06765, K210_RS03425